Shigella_2 (cgj-tang/MAMBO_MCMC_run): Retinol metabolism
Organism: Shigella boydii CDC 3083-94
4 reactions and 8 genes.
The model file names no subsystems; reactions are grouped by the subsystem or pathway that their identifiers have in BiGG, VMH, KEGG or MetaCyc, so a group may be only a fragment of its pathway.

reaction | equation | compartment | EC | gene rule | PMID
rxn01701_c0: Palmitoyl-CoA:retinol O-acyltransferase | Palmitoyl-CoA + Retinol <-> CoA + Retinol palmitate | cytosol_0 | 2.3.1.76 | fig|344609.11.peg.2960 | -
rxn06160_c0: Acyl-CoA:retinol O-acyltransferase | Retinol + Acyl-CoA <-> CoA + H+ + Retinyl ester | cytosol_0 | 2.3.1.76 | fig|344609.11.peg.2960 | -
rxn01530_c0: Retinol:NAD+ oxidoreductase | NAD + Retinol <-> NADH + H+ + Retinal | cytosol_0 | 1.1.1.1, 1.1.1.105 | (fig|344609.11.peg.1927) or (fig|344609.11.peg.1929) or (fig|344609.11.peg.1928) or (fig|344609.11.peg.5252) or (fig|344609.11.peg.4752) or (fig|344609.11.peg.4389) or (fig|344609.11.peg.1543) | -
rxn11892_c0: Palmitoyl-CoA:retinol O-acyltransferase | Palmitoyl-CoA + 11-cis-Retinol <-> CoA + 11-cis-Retinyl palmitate | cytosol_0 | 2.3.1.76 | fig|344609.11.peg.2960 | -